One subsystem of AGORA2 Klebsiella pneumoniae NTUH K2044, a genome-scale metabolic model of Klebsiella pneumoniae NTUH K2044, version 2.01: 15 reactions and 27 genes.
Reactions are grouped by the subsystem they have in other AGORA2 strains.

1. Acetyl-CoA:acetoacetyl-CoA transferase, reversible, EC 2.8.3.8
   Acetoacetyl-CoA + Acetate <=> Acetoacetate + Acetyl-CoA  (cytoplasm)
   Genes: KP1_RS12805 and KP1_RS12805

2. (R)-3-Hydroxybutanoate:NAD+ oxidoreductase, EC 1.1.1.30
   (R)-3-hydroxybutyrate + NAD+ <=> Acetoacetate + H+ + NADH  (cytoplasm)
   Genes: KP1_RS12290 or KP1_RS14650 or WP_004189574.1

3. acetoin dehydrogenase complex, EC 2.3.1.190
   (R)-Acetoin + CoA + NAD+ <=> Acetaldehyde + Acetyl-CoA + H+ + NADH  (cytoplasm)
   Genes: KP1_RS05340 and KP1_RS05345 and unknown gene and KP1_RS05335

4. Acetyl-CoA:butyrate-CoA transferase, reversible, EC 2.8.3.8
   Acetate + Butanoyl-CoA <=> Acetyl-CoA + Butyrate  (cytoplasm)
   Genes: KP1_RS12805 and KP1_RS12805

5. acetolactate decarboxylase, EC 4.1.1.5
   (S)-2-Acetolactate + H+ => (R)-Acetoin + CO2  (cytoplasm)
   Genes: WP_002908205.1 or KP1_RS14660

6. R R butanediol dehydrogenase, EC 1.1.1.4
   R R 2 3 Butanediol + NAD+ <=> (R)-Acetoin + H+ + NADH  (cytoplasm)
   Genes: KP1_RS14670

7. Glutaconyl-1-CoA carboxy-lyase
   Glutaconoyl-CoA <=> crotonoyl-CoA(4-) + CO2  (cytoplasm)
   Genes: WP_004159719.1

8. acyl-CoA dehydrogenase (butanoyl-CoA), EC 1.3.8.1
   crotonoyl-CoA(4-) + H+ + NADH <=> Butanoyl-CoA + NAD+  (cytoplasm)
   Genes: KP1_RS14945 or KP1_RS05155

9. acyl-CoA dehydrogenase (butanoyl-CoA)
   Butanoyl-CoA + FAD => crotonoyl-CoA(4-) + FADH2  (cytoplasm)
   Genes: WP_014908084.1 or WP_012737501.1 or KP1_RS05935 or KP1_RS05945

10. glutaryl-CoA dehydrogenase, EC 1.3.8.6
   FAD + glutaryl-CoA(5-) + H+ => crotonoyl-CoA(4-) + CO2 + FADH2  (cytoplasm)

11. malate decarboxylating oxidoreductase (decarboxylating), EC 1.1.1.83
   D-Malate + NAD+ => CO2 + NADH + Pyruvate  (cytoplasm)
   Genes: (KP1_RS09420 or KP1_RS10745) and (KP1_RS09420 or KP1_RS10745)

12. acetoacetyl-CoA reductase reversible
   Acetoacetyl-CoA + H+ + NADPH => (S)-3-hydroxybutanoyl-CoA(4-) + NADP+  (cytoplasm)
   Genes: WP_004184318.1 or KP1_RS14640 or KP1_RS14640 or WP_004184318.1

13. (S)-3-Hydroxybutanoyl-coa[c] 3-epimerase, EC 5.1.2.3
   (S)-3-hydroxybutanoyl-CoA(4-) <=> (R)-3-hydroxybutanoyl-CoA(4-)  (cytoplasm)
   Genes: KP1_RS18450 or KP1_RS01010 or KP1_RS18450 or KP1_RS01010

14. succinate-semialdehyde dehydrogenase (NAD), reversible, EC 1.2.1.16, 1.2.1.24
   H2O + NAD+ + Succinic semialdehyde <=> 2 H+ + NADH + Succinate  (cytoplasm)
   Genes: KP1_RS12480 or KP1_RS03495 or WP_009486529.1

15. succinate-semialdehyde dehydrogenase (NADP), reversible, EC 1.2.1.16
   H2O + NADP+ + Succinic semialdehyde <=> 2 H+ + NADPH + Succinate  (cytoplasm)
   Genes: KP1_RS05265

Genes: KP1_RS18450, KP1_RS01010, KP1_RS12805, WP_002908205.1, KP1_RS14660, KP1_RS14945, KP1_RS05155, WP_014908084.1, WP_012737501.1, KP1_RS05935, KP1_RS05945, KP1_RS05340, KP1_RS05345, KP1_RS05335, KP1_RS12290, KP1_RS14650, WP_004189574.1, KP1_RS14670, WP_004159719.1, KP1_RS09420, KP1_RS10745, WP_004184318.1, KP1_RS14640, KP1_RS12480, KP1_RS03495, WP_009486529.1, KP1_RS05265

Subsystem: Butanoate metabolism